De Novo Triacylglycerol Biosynthesis TG(16:0/18:0/22:1(13Z)) (SMP0073938, PW074954)

Organism: Bos taurus
Category: Metabolic

Summary
A triglyceride (TG, triacylglycerol, TAG, or triacylglyceride) is an ester derived from glycerol and three fatty acids. Triglycerides are the main constituents of body fat in humans and other animals, as well as vegetable fat. They are also present in the blood to enable the bidirectional transference of adipose fat and blood glucose from the liver, and are a major component of human skin oils (Wikipedia). De novo biosynthesis of triglycerides is also known as the phosphatidic acid pathway, and it is mainly associated with the liver and adipose tissue. All membrane-localized enzymes are coloured dark green in the image. First, dihydroxyacetone phosphate (or glycerone phosphate) from glycolysis is used by the cytosolic enzyme glycerol-3-phosphate dehydrogenase [NAD(+)] to synthesize sn-glycerol 3-phosphate. Second, the mitochondrial outer membrane enzyme glycerol-3-phosphate acyltransferase esterifies an acyl-group to the sn-1 position of sn-glycerol 3-phosphate to form 1-acyl-sn-glycerol 3-phosphate (lysophosphatidic acid or LPA). The next three steps are localized to the endoplasmic reticulum membrane. The enzyme 1-acyl-sn-glycerol-3-phosphate acyltransferase converts LPA into phosphatidic acid (1,2-diacyl-sn-glycerol 3-phosphate) by esterifying an acyl-group to the sn-2 position of the glycerol backbone. Next, magnesium-dependent phosphatidate phosphatase catalyzes the conversion of phosphatidic acid into diacylglycerol. Last, the enzyme diacylglycerol O-acyltransferase synthesizes triacylglycerol from diacylglycerol and a fatty acyl-CoA.

Reactions and transport
1. NADH + Dihydroxyacetone phosphate + Hydrogen Ion => NAD + Glycerol 3-phosphate; catalyst: Glycerol-3-phosphate dehydrogenase [NAD(+)], cytoplasmic (GPD1)
2. Palmityl-CoA + Glycerol 3-phosphate => Coenzyme A + LPA(16:0/0:0); catalyst: Dihydroxyacetone phosphate acyltransferase (GNPAT)
3. Transport: LPA(16:0/0:0) [Mitochondrial Outer Membrane] => LPA(16:0/0:0) [Endoplasmic Reticulum Membrane]
4. Stearoyl-CoA + LPA(16:0/0:0) => Coenzyme A + PA(16:0/18:0); catalyst: 1-acyl-sn-glycerol-3-phosphate acyltransferase alpha (AGPAT1)
5. Water + PA(16:0/18:0) => DG(16:0/18:0/0:0) + Phosphate; catalyst: Lipin 1 (LPIN1)
6. DG(16:0/18:0/0:0) + Erucoyl-CoA => Coenzyme A + TG(16:0/18:0/22:1(13Z)); catalyst: Diacylglycerol O-acyltransferase 1 (DGAT1)

Linked pathways
Glycolysis via Dihydroxyacetone phosphate

Proteins
Glycerol-3-phosphate dehydrogenase [NAD(+)], cytoplasmic (GPD1, Q5EA88); Dihydroxyacetone phosphate acyltransferase (GNPAT, A4IF87); Lipin 1 (LPIN1, E1BPE8); Diacylglycerol O-acyltransferase 1 (DGAT1, Q8MK44); 1-acyl-sn-glycerol-3-phosphate acyltransferase alpha (AGPAT1, Q95JH2)

Metabolites
Coenzyme A; DG(16:0/18:0/0:0); Dihydroxyacetone phosphate; Erucoyl-CoA; Glycerol 3-phosphate; Hydrogen Ion; LPA(16:0/0:0); NAD; NADH; PA(16:0/18:0); Palmityl-CoA; Phosphate; Stearoyl-CoA; TG(16:0/18:0/22:1(13Z)); Water